AGORA2 Escherichia coli EC4013: genome-scale metabolic model of Escherichia coli EC4013 (version 2.01)
AGORA2 reconstructs the metabolism of human-associated microbes: drafts from KBase/ModelSEED refined with the DEMETER pipeline (Heinken et al. 2023, PMID 36658342).

The model has 3582 reactions, 3132 metabolites and 1382 genes. Metabolites by compartment: cytosol 2022, extracellular space 555, periplasm 555.

Subsystems (reactions, genes):
- Transport, periplasmatic: 1139, 0
- Exchange/demand reaction: 575, 118
- Glycerophospholipid metabolism: 205, 76
- Drug metabolism: 184, 4
- Fatty acid synthesis: 132, 13
- Nucleotide interconversion: 86, 72
- Arginine and proline metabolism: 45, 73
- Cell wall biosynthesis: 39, 36
- Reactions with no subsystem: 39, 21
- Glycolysis/gluconeogenesis: 38, 64
- Xenobiotics metabolism: 37, 40
- Pyruvate metabolism: 34, 65
- Phenylalanine metabolism: 33, 37
- Fructose and mannose metabolism: 33, 58
- Valine, leucine, and isoleucine metabolism: 32, 35
- Methionine and cysteine metabolism: 30, 42
- Lipopolysaccharide biosynthesis: 30, 33
- Folate metabolism: 29, 32
- Ubiquinone and other terpenoid-quinone biosynthesis: 28, 18
- Pentose phosphate pathway: 27, 36
- Pentose and glucuronate interconversions: 27, 43
- Starch and sucrose metabolism: 27, 28
- Citric acid cycle: 24, 35
- Flavonoid, isoflavonoid, and polyphenol metabolism: 24, 21
- Pyrimidine synthesis: 23, 22
- Lysine metabolism: 21, 22
- Fatty acid oxidation: 21, 21
- Vitamin B12 metabolism: 21, 16
- Glycine, serine, alanine, and threonine metabolism: 21, 32
- NAD metabolism: 20, 26
- Terpenoid backbone biosynthesis: 20, 17
- Biotin metabolism: 19, 13
- Propanoate metabolism: 18, 32
- Tryptophan metabolism: 18, 25
- Aminosugar metabolism: 18, 29
- Peptide metabolism: 18, 11
- Purine catabolism: 17, 25
- Histidine metabolism: 17, 21
- Pyrimidine catabolism: 16, 18
- Glyoxylate and dicarboxylate metabolism: 16, 34
- Miscellaneous: 16, 31
- Vitamin B6 metabolism: 15, 21
- Vitamin B2 metabolism: 15, 20
- Thiamine metabolism: 15, 22
- Galactose metabolism: 15, 21
- Alanine and aspartate metabolism: 14, 20
- CoA synthesis: 13, 12
- Purine synthesis: 13, 13
- Sphingolipid metabolism: 13, 8
- Glutathione metabolism: 12, 24
- Glutamate metabolism: 12, 24
- Sulfur metabolism: 12, 21
- Inositol phosphate metabolism: 12, 11
- Tyrosine metabolism: 9, 16
- Urea cycle: 9, 19
- Heme synthesis: 9, 11
- Ascorbate and aldarate metabolism: 8, 13
- Butanoate metabolism: 8, 7
- Beta-alanine metabolism: 8, 18
- N-glycan degradation: 8, 9
- Nitrogen metabolism: 7, 6
- Bile acid metabolism: 6, 2
- Plant polysaccharide degradation: 6, 5
- Nucleotide sugar metabolism: 6, 10
- Others: 6, 8
- Methane metabolism: 5, 6
- Cholesterol metabolism: 5, 6
- O-glycan degradation: 5, 3
- Naphthalene degradation: 5, 3
- Unassigned: 5, 8
- Aminobenzoate degradation: 4, 7
- Nucleotide salvage pathway: 4, 6
- Phenylpropanoid biosynthesis: 4, 2
- Squalene and cholesterol synthesis: 4, 7
- Geraniol degradation: 4, 8
- Vitamin A metabolism: 4, 9
- Fluorobenzoate degradation: 3, 1
- Benzoate degradation: 3, 2
- Tetrahydrobiopterin metabolism: 3, 2
- Primary amine metabolism: 3, 4
- Fatty acid biosynthesis: 3, 2
- Taurine and hypotaurine metabolism: 3, 7
- ROS detoxification: 3, 12
- Polycyclic aromatic hydrocarbon degradation: 2, 1
- Zeatin biosynthesis: 2, 2
- Toluene degradation: 2, 3
- Atrazine degradation: 2, 2
- Oxidative phosphorylation: 2, 3
- Steroid metabolism: 2, 4
- Biosynthesis of siderophore group nonribosomal peptides: 2, 3
- Polyketide sugar unit biosynthesis: 2, 2
- Diterpenoid biosynthesis: 2, 1
- tRNA Charging: 2, 3
- Bile acid synthesis: 2, 7
- Histone phosphorylation: 2, 5
- Limonene and pinene degradation: 2, 2
- CoA catabolism: 2, 3
- Isoquinoline alkaloid biosynthesis: 2, 3
- Selenoamino acid metabolism: 2, 4
- Carbon fixation pathways in prokaryotes: 1, 4
- Glycine, serine and threonine metabolism: 1, 1
- Transport, extracellular: 1, 0
- C5-branched dibasic acid metabolism: 1, 2
- Nicotine degradation: 1, 1
- Heparan sulfate degradation: 1, 2
- Glycosphingolipid metabolism: 1, 2
- Arachidonic acid metabolism: 1, 2
- D-Arginine and D-ornithine metabolism: 1, 2
- Cyanoamino acid metabolism: 1, 2
- Lipoate metabolism: 1, 1
- Carbon fixation in photosynthetic organisms: 1, 1